# Styrene degradation - Pseudomonas sp. HLS-6
KEGG pathway pshl00643
Organism: Pseudomonas sp. HLS-6
The steps and any description are KEGG's general ones. This genome's genes are matched to them by orthology.
Only part of this genome's gene assignments is listed here.
Class: Metabolism > Xenobiotics biodegradation and metabolism

## Reactions
4-Maleylacetoacetate <=> 4-Fumarylacetoacetate (R03181, EC 5.2.1.2). Catalysed by maleylacetoacetate isomerase: maiA (CS390_20360).
4-Fumarylacetoacetate => Fumarate + Acetoacetate. Acetoacetate + Fumarate <=> 4-Fumarylacetoacetate + H2O (R01364, EC 3.7.1.2). Catalysed by fumarylacetoacetase: fahA (CS390_20365).
